AGORA2 Clostridiaceae nov ERR2230154: Glyoxylate and dicarboxylate metabolism
Organism: Clostridiaceae nov ERR2230154
3 reactions and 4 genes.

1. Glyoxylate Oxidase
   glyoxylate + H2O + NAD+ -> 2 H+ + NADH + oxalate(2-)  (cytosol)
   Genes: ERR2230154.contigs.RAST.CDS.1538

2. Phosphoglycolate Phosphatase, EC 3.1.3.18
   2-phosphonatoglycolate(3-) + H2O -> glycolate + phosphate  (cytosol)
   Genes: ERR2230154.contigs.RAST.CDS.1652

3. L(+)-tartrate dehydratase, EC 4.2.1.32
   L-tartrate -> H2O + Oxaloacetate  (cytosol)
   Genes: ERR2230154.contigs.RAST.CDS.832 or ERR2230154.contigs.RAST.CDS.831

Genes: ERR2230154.contigs.RAST.CDS.1538, ERR2230154.contigs.RAST.CDS.1652, ERR2230154.contigs.RAST.CDS.832, ERR2230154.contigs.RAST.CDS.831